Fructose and mannose metabolism in Bartonella tribocorum (strain CIP 105476 / IBS 506)
Subsystem of Path2Models BMID000000140298, a genome-scale metabolic model of Bartonella tribocorum (strain CIP 105476 / IBS 506). It holds 8 reactions and 5 genes.
The model assigns no subsystems; reactions are grouped by the KEGG pathway of their KEGG reaction, so a group may be only a fragment of its pathway. Arrows are two-way because the pipeline did not curate directions.

- H2O + D-fructofuranose 1,6-bisphosphate(4-) <=> beta-D-fructofuranose 6-phosphate(2-) + phosphate in the intracellular. D-Fructose-1,6-bisphosphate 1-phosphohydrolase (EC 3.1.3.11), encoded by Btr_1378 or MetaCyc_GJEK_1246_MONOMER.
- H(+) + D-fructofuranose 1,6-bisphosphate(4-) + ADP <=> ATP + beta-D-fructofuranose 6-phosphate(2-) in the intracellular. ATP:D-fructose-6-phosphate 1-phosphotransferase (EC 2.7.1.11), encoded by Btr_1378.
- H(+) + D-fructofuranose 1,6-bisphosphate(4-) + phosphate <=> diphosphate(3-) + beta-D-fructofuranose 6-phosphate(2-) in the intracellular. diphosphate:D-fructose-6-phosphate 1-phosphotransferase (EC 2.7.1.90), encoded by Btr_1378.
- 2 H(+) + D-mannopyranose 6-phosphate(2-) + Protein histidine <=> D-mannopyranose + Protein N(pi)-phospho-L-histidine in the intracellular. Protein-N(pai)-phosphohistidine:sugar N(pai)-phosphotransferase (EC 2.7.1.69), encoded by Btr_0059.
- H(+) + D-mannopyranose 6-phosphate(2-) + ADP <=> D-mannopyranose + ATP in the intracellular. ATP:D-mannose 6-phosphotransferase (EC 2.7.1.1, 2.7.1.7), encoded by Btr_0059.
- D-fructofuranose 1,6-bisphosphate(4-) <=> D-glyceraldehyde 3-phosphate + glycerone phosphate in the intracellular. D-fructose-1,6-bisphosphate D-glyceraldehyde-3-phosphate-lyase (glycerone-phosphate-forming) (EC 4.1.2.13), no gene assigned.
- glycerone phosphate <=> D-glyceraldehyde 3-phosphate in the intracellular. D-glyceraldehyde-3-phosphate aldose-ketose-isomerase (EC 5.3.1.1), encoded by Btr_0852 or MetaCyc_GJEK_756_MONOMER.
- L-rhamnofuranose <=> L-rhamnopyranose in the intracellular. R02438, no gene assigned.

Genes: Btr_0852, MetaCyc_GJEK_756_MONOMER, Btr_1378, MetaCyc_GJEK_1246_MONOMER, Btr_0059